Cofactor and Prosthetic Group Metabolism in an organism or community that the file does not name
Subsystem of SRR9206371.asm1 (Gibbons-Lab/2021_microbiome_course_data), a genome-scale metabolic model of an organism or community that the file does not name. It holds 15 reactions and 19 genes.
The model file names no subsystems; reactions are grouped by the subsystem or pathway that their identifiers have in BiGG, VMH, KEGG or MetaCyc, so a group may be only a fragment of its pathway.

1. GTP cyclohydrolase II (GTPCII_1)
   GTP + 3 H2O => 2 5 Diamino 6 hydroxy 4 5 phosphoribosylamino pyrimidine + Formate + 2 H+ + Diphosphate  (cytosol)
   Genes: k141_48_144

2. ATP:GTP 3'-diphosphotransferase (GTPDPK_1), EC 2.7.6.5
   ATP + GTP => AMP + Guanosine 3'-diphosphate 5'-triphosphate + H+  (cytosol)
   Genes: k141_48_195
   Rhea 22088, 22089; KEGG R00429; MetaNetX MNXR100457

3. Nicotinamide ribonucleotide phosphohydrolase (NMNHYD_1)
   H2O + NMN => Phosphate + N Ribosylnicotinamide  (cytosol)
   Genes: k141_62_265

4. Purine-nucleoside phosphorylase (PNP_1)
   Phosphate + N Ribosylnicotinamide <=> Nicotinamide + Alpha-D-Ribose 1-phosphate + H+  (cytosol)
   Genes: k141_48_23

5. Nucleotide phosphatase (NP1_1)
   Nicotinate D-ribonucleoside + Phosphate <=> Nicotinate + Alpha-D-Ribose 1-phosphate + H+  (cytosol)
   Genes: k141_48_23

6. Pantothenate synthase (PANTS_1)
   Beta-Alanine + ATP + (R)-Pantoate => AMP + (R)-Pantothenate + Diphosphate + H+  (cytosol)
   Genes: k141_71_13

7. Phosphopantothenate-cysteine ligase (PPNCL2_1)
   D-4'-Phosphopantothenate + CTP + L-Cysteine => N-((R)-4-Phosphopantothenoyl)-L-cysteine + CMP + Diphosphate + H+  (cytosol)
   Genes: k141_62_314

8. Riboflavin synthase (RBFSa_1)
   4-(1-D-Ribitylamino)-5-aminouracil + 3,4-dihydroxy-2-butanone 4-phosphate => 6,7-Dimethyl-8-(1-D-ribityl)lumazine + 2 H2O + Phosphate  (cytosol)
   Genes: k141_62_228

9. Staphyloferrin A Mediated Iron Acquisition (SMIA1)
   Fe2+ + Staphyloferrin A <=> Iron bound extracellular staphyloferrin A  (extracellular space)
   Genes: k141_62_275

10. Staphyloferrin B Mediated Iron Acquisition (SMIB1)
   Fe2+ + Staphyloferrin B <=> Iron bound extracellular staphyloferrin B  (extracellular space)
   Genes: k141_62_275

11. Superoxide dismutase (SPODM_1)
   2 Superoxide anion + 2 H+ => Hydrogen peroxide + O2  (cytosol)
   Genes: k141_62_357

12. Hydrogen peroxide reductase (thioredoxin) (THIORDXi), EC 1.11.1.15, 1.11.1.16
   Hydrogen peroxide + Reduced thioredoxin => 2 H2O + Oxidized thioredoxin  (cytosol)
   Genes: k141_48_152 or k141_48_36 or k141_62_41 or (k141_29_197 and k141_62_41) or (k141_48_152 and k141_48_36) or (k141_48_192 and k141_48_36) or (k141_48_36 and k141_62_41) or (k141_48_36 and k141_62_40 and k141_62_41)
   MetaNetX MNXR104815

13. Glycine-cleavage complex (GCCa_1)
   GcvH N6-(lipoyl)lysine + Glycine + H+ => CO2 + S-Aminomethyldihydrolipoylprotein (gcvH)  (cytosol)
   Genes: k141_62_263 and k141_62_324

14. Glycine cleavage complex (GCCb_1)
   S-Aminomethyldihydrolipoylprotein (gcvH) + 5,6,7,8-Tetrahydrofolate => Dihydrolipolprotein (gcvH) + 5,10-Methylenetetrahydrofolate + Ammonium  (cytosol)
   Genes: k141_26_15 and k141_62_324

15. Glycine-cleavage complex (GCCc_1)
   Dihydrolipolprotein (gcvH) + NAD+ <=> GcvH N6-(lipoyl)lysine + H+ + NADH  (cytosol)
   Genes: k141_48_171 and k141_62_324